Metabolic pathways - Rippkaea orientalis PCC 8802 (part 3 of 7)
KEGG pathway cyh01100
Organism: Rippkaea orientalis PCC 8802 (Prokaryotes > Bacteria > Cyanobacteriota > Rippkaea)
Genes are placed on KEGG's reference pathway by orthology. The organism may not use every step.

## Fatty acid biosynthesis, initiation (module M00082, complete in this genome)
Step 4: Acetyl-[acyl-carrier protein] + Malonyl-[acyl-carrier protein] <=> Acetoacetyl-[acp]. Reaction R04355 (Cyan8802_1206, Cyan8802_2873), as in step 1 of module M00083.
* Alternative to steps 3-4: Acetyl-CoA + Malonyl-[acyl-carrier protein] <=> Acetoacetyl-[acp]. Acetyl-CoA + Malonyl-[acyl-carrier protein] <=> Acetoacetyl-[acp] + CoA + CO2 (R10707, EC 2.3.1.180). Catalysed by 3-oxoacyl-[acyl-carrier-protein] synthase III: Cyan8802_1833.

## Pyruvate oxidation, pyruvate => acetyl-CoA (module M00307, complete in this genome)
Step 1: Pyruvate + Thiamin diphosphate => 2-(alpha-Hydroxyethyl)thiamine diphosphate. Pyruvate + Thiamin diphosphate <=> 2-(alpha-Hydroxyethyl)thiamine diphosphate + CO2 (R00014, EC 1.2.4.1, 2.2.1.6). Catalysed by pyruvate dehydrogenase E1 component subunit alpha: Cyan8802_4191; pyruvate dehydrogenase E1 component subunit beta: Cyan8802_3213; acetolactate synthase I/II/III large subunit: Cyan8802_0929, Cyan8802_4208; acetolactate synthase I/III small subunit: Cyan8802_3652.
Step 2: 2-(alpha-Hydroxyethyl)thiamine diphosphate + Enzyme N6-(lipoyl)lysine <=> [Dihydrolipoyllysine-residue acetyltransferase] S-acetyldihydrolipoyllysine + Thiamin diphosphate (R03270, EC 1.2.4.1). Catalysed by pyruvate dehydrogenase E1 component subunit alpha: Cyan8802_4191; pyruvate dehydrogenase E1 component subunit beta: Cyan8802_3213.
Step 3: [Dihydrolipoyllysine-residue acetyltransferase] S-acetyldihydrolipoyllysine => Acetyl-CoA + Enzyme N6-(dihydrolipoyl)lysine. Acetyl-CoA + Enzyme N6-(dihydrolipoyl)lysine <=> CoA + [Dihydrolipoyllysine-residue acetyltransferase] S-acetyldihydrolipoyllysine (R02569, EC 2.3.1.12). Catalysed by pyruvate dehydrogenase E2 component (dihydrolipoyllysine-residue acetyltransferase): Cyan8802_1261.
* Alternative to steps 1-3: Pyruvate <=> Acetyl-CoA. Pyruvate + CoA + NAD+ <=> Acetyl-CoA + CO2 + NADH + H+ (R00209, EC 1.2.1.104). Catalysed by pyruvate dehydrogenase E1 component subunit alpha: Cyan8802_4191; pyruvate dehydrogenase E1 component subunit beta: Cyan8802_3213; dihydrolipoyl dehydrogenase: Cyan8802_3968; pyruvate dehydrogenase E2 component (dihydrolipoyllysine-residue acetyltransferase): Cyan8802_1261. Alternatively: 2 Reduced ferredoxin + Acetyl-CoA + CO2 + 2 H+ <=> 2 Oxidized ferredoxin + Pyruvate + CoA (R01196, EC 1.2.7.1). Catalysed by pyruvate-ferredoxin/flavodoxin oxidoreductase: Cyan8802_3966. Alternatively: Pyruvate + CoA + Oxidized flavodoxin <=> Acetyl-CoA + CO2 + Reduced flavodoxin (R10866, EC 1.2.8.1). Catalysed by pyruvate-ferredoxin/flavodoxin oxidoreductase: Cyan8802_3966.
Step 4: Enzyme N6-(dihydrolipoyl)lysine <=> Enzyme N6-(lipoyl)lysine. Enzyme N6-(dihydrolipoyl)lysine + NAD+ <=> Enzyme N6-(lipoyl)lysine + NADH + H+ (R07618, EC 1.8.1.4). Catalysed by dihydrolipoyl dehydrogenase: Cyan8802_3968.

## dTDP-L-Rha biosynthesis, Glc-1P => dTDP-L-Rha (module M00793, complete in this genome)
Step 1: D-Glucose 1-phosphate <=> dTDP-glucose. dTTP + D-Glucose 1-phosphate <=> Diphosphate + dTDP-glucose (R02328, EC 2.7.7.24). Catalysed by glucose-1-phosphate thymidylyltransferase: Cyan8802_0493.
Step 2: dTDP-glucose <=> dTDP-4-oxo-6-deoxy-D-glucose. dTDP-glucose <=> dTDP-4-oxo-6-deoxy-D-glucose + H2O (R06513, EC 4.2.1.46). Catalysed by dTDP-glucose 4,6-dehydratase: Cyan8802_0494.
Step 3: dTDP-4-oxo-6-deoxy-D-glucose <=> dTDP-4-dehydro-beta-L-rhamnose (R06514, EC 5.1.3.13). Catalysed by dTDP-4-dehydrorhamnose 3,5-epimerase: Cyan8802_2785, Cyan8802_3694.
Step 4: dTDP-4-dehydro-beta-L-rhamnose <=> dTDP-L-rhamnose. dTDP-L-rhamnose + NADP+ <=> dTDP-4-dehydro-beta-L-rhamnose + NADPH + H+ (R02777, EC 1.1.1.133). Catalysed by dTDP-4-dehydrorhamnose reductase: Cyan8802_0091, Cyan8802_0492.

## Lipoic acid biosynthesis, plants and bacteria, octanoyl-ACP => dihydrolipoyl-E2/H (module M00881, complete in this genome)
Step 1: Octanoyl-[acp] <=> [Lipoyl-carrier protein E2]-N6-octanoyl-L-lysine. Octanoyl-[acp] + Lipoyl-carrier protein E2 <=> [Lipoyl-carrier protein E2]-N6-octanoyl-L-lysine + Acyl-carrier protein (R12427, EC 2.3.1.181). Catalysed by lipoyl(octanoyl) transferase: Cyan8802_3220.
Step 2: [Lipoyl-carrier protein E2]-N6-octanoyl-L-lysine <=> Enzyme N6-(dihydrolipoyl)lysine. [Lipoyl-carrier protein E2]-N6-octanoyl-L-lysine + [Fe-S] cluster scaffold protein carrying a [4Fe-4S]2+ cluster + 2 S-Adenosyl-L-methionine + 2 Reduced [2Fe-2S] ferredoxin + 8 H+ <=> Enzyme N6-(dihydrolipoyl)lysine + [Fe-S] cluster scaffold protein + 2 Hydrogen sulfide + 4 Fe2+ + 2 L-Methionine + 2 5'-Deoxyadenosine + 2 Oxidized [2Fe-2S] ferredoxin (R12423, EC 2.8.1.8). Catalysed by lipoyl synthase: Cyan8802_2544, Cyan8802_3156.
Step 3: From the substrate of step 1: Octanoyl-[acp] <=> [Glycine cleavage system H]-N6-octanoyl-L-lysine. Octanoyl-[acp] + Glycine cleavage system H <=> [Glycine cleavage system H]-N6-octanoyl-L-lysine + Acyl-carrier protein (R12428, EC 2.3.1.181). Catalysed by lipoyl(octanoyl) transferase: Cyan8802_3220.
Step 4: [Glycine cleavage system H]-N6-octanoyl-L-lysine <=> Dihydrolipoylprotein. [Glycine cleavage system H]-N6-octanoyl-L-lysine + [Fe-S] cluster scaffold protein carrying a [4Fe-4S]2+ cluster + 2 S-Adenosyl-L-methionine + 2 Reduced [2Fe-2S] ferredoxin + 8 H+ <=> Dihydrolipoylprotein + [Fe-S] cluster scaffold protein + 2 Hydrogen sulfide + 4 Fe2+ + 2 L-Methionine + 2 5'-Deoxyadenosine + 2 Oxidized [2Fe-2S] ferredoxin (R12424, EC 2.8.1.8). Catalysed by lipoyl synthase: Cyan8802_2544, Cyan8802_3156.

## GDP-DDmanHep biosynthesis, sedoheptulose-7P => GDP-DDmanHep (module M01028, complete in this genome)
Step 1: Sedoheptulose 7-phosphate <=> D-glycero-alpha-D-manno-Heptose 7-phosphate (R09769, EC 5.3.1.28). Catalysed by D-sedoheptulose 7-phosphate isomerase: Cyan8802_2370.
Step 2: D-glycero-alpha-D-manno-Heptose 7-phosphate <=> D-glycero-alpha-D-manno-Heptose 1,7-bisphosphate. D-glycero-alpha-D-manno-Heptose 7-phosphate + ATP <=> D-glycero-alpha-D-manno-Heptose 1,7-bisphosphate + ADP (R09770, EC 2.7.1.168). Catalysed by D-glycero-alpha-D-manno-heptose-7-phosphate kinase: Cyan8802_1662.
Step 3: D-glycero-alpha-D-manno-Heptose 1,7-bisphosphate <=> D-glycero-alpha-D-manno-Heptose 1-phosphate. D-glycero-alpha-D-manno-Heptose 1,7-bisphosphate + H2O <=> D-glycero-alpha-D-manno-Heptose 1-phosphate + Orthophosphate (R09771, EC 3.1.3.83). Catalysed by D-glycero-D-manno-heptose 1,7-bisphosphate phosphatase: Cyan8802_2369.
Step 4: D-glycero-alpha-D-manno-Heptose 1-phosphate <=> GDP-D-glycero-alpha-D-manno-heptose. D-glycero-alpha-D-manno-Heptose 1-phosphate + GTP <=> GDP-D-glycero-alpha-D-manno-heptose + Diphosphate (R09772, EC 2.7.7.71). Catalysed by D-glycero-alpha-D-manno-heptose 1-phosphate guanylyltransferase: Cyan8802_1663.

## Zeaxanthin biosynthesis, lycopene => beta-carotene => zeaxanthin (module M01045, complete in this genome)
Step 1: Lycopene <=> gamma-Carotene (R05341, EC 5.5.1.19). Catalysed by lycopene cyclase CruA: Cyan8802_1059; lycopene cyclase CruP: Cyan8802_0567.
Step 2: gamma-Carotene <=> beta-Carotene (R03824, EC 5.5.1.19). Catalysed by lycopene cyclase CruA: Cyan8802_1059; lycopene cyclase CruP: Cyan8802_0567.
Step 3: beta-Carotene => beta-Cryptoxanthin. beta-Carotene + 2 Reduced ferredoxin + H+ + Oxygen <=> beta-Cryptoxanthin + 2 Oxidized ferredoxin + H2O (R07558, EC 1.14.13.-). Catalysed by beta-carotene hydroxylase: Cyan8802_1650.
Step 4: beta-Cryptoxanthin => Zeaxanthin. beta-Cryptoxanthin + 2 Reduced ferredoxin + H+ + Oxygen <=> Zeaxanthin + 2 Oxidized ferredoxin + H2O (R07559, EC 1.14.13.-). Catalysed by beta-carotene hydroxylase: Cyan8802_1650.

## C10-C20 isoprenoid biosynthesis, bacteria (module M00364, complete in this genome)
Step 1: Dimethylallyl diphosphate + Isopentenyl diphosphate <=> Geranyl diphosphate. Dimethylallyl diphosphate + Isopentenyl diphosphate <=> Diphosphate + Geranyl diphosphate (R01658, EC 2.5.1.1). Catalysed by geranylgeranyl diphosphate synthase, type II: Cyan8802_0152.
Step 2: Geranyl diphosphate + Isopentenyl diphosphate <=> trans,trans-Farnesyl diphosphate. Geranyl diphosphate + Isopentenyl diphosphate <=> Diphosphate + trans,trans-Farnesyl diphosphate (R02003, EC 2.5.1.10). Catalysed by geranylgeranyl diphosphate synthase, type II: Cyan8802_0152.
Step 3: trans,trans-Farnesyl diphosphate + Isopentenyl diphosphate <=> Geranylgeranyl diphosphate. trans,trans-Farnesyl diphosphate + Isopentenyl diphosphate <=> Diphosphate + Geranylgeranyl diphosphate (R02061, EC 2.5.1.29). Catalysed by geranylgeranyl diphosphate synthase, type II: Cyan8802_0152.

## Proline biosynthesis, glutamate => proline (module M00015, complete in this genome)
Step 1: L-Glutamate <=> L-Glutamyl 5-phosphate. ATP + L-Glutamate <=> ADP + L-Glutamyl 5-phosphate (R00239, EC 2.7.2.11). Catalysed by glutamate 5-kinase: Cyan8802_1015.
Step 2: L-Glutamyl 5-phosphate <=> L-Glutamate 5-semialdehyde. L-Glutamate 5-semialdehyde + Orthophosphate + NADP+ <=> L-Glutamyl 5-phosphate + NADPH + H+ (R03313, EC 1.2.1.41). Catalysed by glutamate-5-semialdehyde dehydrogenase: Cyan8802_1790, Cyan8802_2048.
Step 3: L-Glutamate 5-semialdehyde <=> (S)-1-Pyrroline-5-carboxylate. L-Glutamate 5-semialdehyde <=> (S)-1-Pyrroline-5-carboxylate + H2O (R03314). Non-enzymatic.
Step 4: (S)-1-Pyrroline-5-carboxylate <=> L-Proline. L-Proline + NADP+ <=> (S)-1-Pyrroline-5-carboxylate + NADPH + H+ (R01251, EC 1.5.1.2). Catalysed by pyrroline-5-carboxylate reductase: Cyan8802_1715.

## Cysteine biosynthesis, serine => cysteine (module M00021, complete in this genome)
Step 1: L-Serine <=> O-Acetyl-L-serine. L-Serine + Acetyl-CoA <=> O-Acetyl-L-serine + CoA (R00586, EC 2.3.1.30). Catalysed by serine O-acetyltransferase: Cyan8802_1165, Cyan8802_1807, Cyan8802_4354.
Step 2: O-Acetyl-L-serine + Hydrogen sulfide <=> L-Cysteine. O-Acetyl-L-serine + Hydrogen sulfide <=> L-Cysteine + Acetate (R00897, EC 2.5.1.47). Catalysed by cysteine synthase: Cyan8802_0444, Cyan8802_2138.

## GABA biosynthesis, eukaryotes, putrescine => GABA (module M00135, complete in this genome)
Step 1: Putrescine <=> N-Acetylputrescine. Reaction R01156. No gene is listed for this step.
Step 2: N-Acetylputrescine <=> N4-Acetylaminobutanal. N-Acetylputrescine + H2O + Oxygen <=> N4-Acetylaminobutanal + Ammonia + Hydrogen peroxide (R04025, EC 1.4.3.4). Catalysed by monoamine oxidase: Cyan8802_0846, Cyan8802_2643.
Step 3: N4-Acetylaminobutanal <=> 4-Acetamidobutanoate. N4-Acetylaminobutanal + NAD+ + H2O <=> 4-Acetamidobutanoate + NADH + H+ (R05050, EC 1.2.1.3). Catalysed by aldehyde dehydrogenase (NAD+): Cyan8802_0334, Cyan8802_1556.
Step 4: 4-Acetamidobutanoate <=> 4-Aminobutanoate. Reaction R01987. No gene is listed for this step.

## Assimilatory nitrate reduction, nitrate => ammonia (module M00531, complete in this genome)
Step 1: Nitrate <=> Nitrite. Nitrite + H2O + 2 Oxidized ferredoxin <=> Nitrate + 2 Reduced ferredoxin (R00791, EC 1.7.7.2). Catalysed by ferredoxin-nitrate reductase: Cyan8802_3646.
Step 2: Nitrite <=> Ammonia. Ammonia + 2 H2O + 6 Oxidized ferredoxin <=> Nitrite + 6 Reduced ferredoxin + 6 H+ (R00790, EC 1.7.7.1). Catalysed by ferredoxin-nitrite reductase: Cyan8802_3641.

## Phosphate acetyltransferase-acetate kinase pathway, acetyl-CoA => acetate (module M00579, complete in this genome)
Step 1: Acetyl-CoA <=> Acetyl phosphate. Acetyl-CoA + Orthophosphate <=> CoA + Acetyl phosphate (R00230, EC 2.3.1.8). Catalysed by phosphate acetyltransferase: Cyan8802_2640.
Step 2: Acetyl phosphate <=> Acetate. ATP + Acetate <=> ADP + Acetyl phosphate (R00315, EC 2.7.2.1). Catalysed by acetate kinase: Cyan8802_3937.

## CAM (Crassulacean acid metabolism), dark (module M00168, complete in this genome)
Step 1: Phosphoenolpyruvate + CO2 <=> Oxaloacetate. Orthophosphate + Oxaloacetate <=> H2O + Phosphoenolpyruvate + CO2 (R00345, EC 4.1.1.31). Catalysed by phosphoenolpyruvate carboxylase: Cyan8802_2647.
Step 2: Oxaloacetate <=> (S)-Malate. (S)-Malate + NAD+ <=> Oxaloacetate + NADH + H+ (R00342, EC 1.1.1.37). Catalysed by malate dehydrogenase: Cyan8802_0539.

## Proline degradation, proline => glutamate (module M00970, complete in this genome)
Step 1: L-Proline <=> (S)-1-Pyrroline-5-carboxylate. L-Proline + Quinone <=> (S)-1-Pyrroline-5-carboxylate + Hydroquinone (R01253, EC 1.5.5.2). Catalysed by RHH-type transcriptional regulator, proline utilization regulon repressor / proline dehydrogenase / delta 1-pyrroline-5-carboxylate dehydrogenase: Cyan8802_0114.
Step 2: (S)-1-Pyrroline-5-carboxylate <=> L-Glutamate 5-semialdehyde. L-Glutamate 5-semialdehyde <=> (S)-1-Pyrroline-5-carboxylate + H2O (R03314). Non-enzymatic.
Step 3: L-Glutamate 5-semialdehyde <=> L-Glutamate. L-Glutamate 5-semialdehyde + NADP+ + H2O <=> L-Glutamate + NADPH + H+ (R13148, EC 1.2.1.88). Catalysed by RHH-type transcriptional regulator, proline utilization regulon repressor / proline dehydrogenase / delta 1-pyrroline-5-carboxylate dehydrogenase: Cyan8802_0114.

## UDP-GlcA/GalA biosynthesis, UDP-Glc => UDP-GlcA => UDP-GalA (module M00999, complete in this genome)
Step 1: UDP-glucose <=> UDP-glucuronate. UDP-glucose + H2O + 2 NAD+ <=> UDP-glucuronate + 2 NADH + 2 H+ (R00286, EC 1.1.1.22). Catalysed by UDPglucose 6-dehydrogenase: Cyan8802_0920.
Step 2: UDP-glucuronate <=> UDP-D-galacturonate (R01385, EC 5.1.3.6). Catalysed by UDP-glucuronate 4-epimerase: Cyan8802_3926.

## Citrate cycle (TCA cycle, Krebs cycle) (module M00009, partly present)
Step 1: Acetyl-CoA + Oxaloacetate <=> Citrate. Reaction R00351 (Cyan8802_1408), as in step 1 of module M00010.
Step 2: Citrate <=> Isocitrate. Reaction R01325 (Cyan8802_1908), as in step 2 of module M00010. Then: Reaction R01900 (Cyan8802_1908), as in step 2 of module M00010. Alternatively: Reaction R01324 (Cyan8802_1908), as in step 2 of module M00010.
Step 3: Isocitrate <=> 2-Oxoglutarate. Reaction R01899 (Cyan8802_4014), as in step 3 of module M00010. Then: Reaction R00268 (Cyan8802_4014), as in step 3 of module M00010. Alternatively: Reaction R00267 (Cyan8802_4014), as in step 3 of module M00010.
Step 4: 2-Oxoglutarate + Enzyme N6-(lipoyl)lysine => [Dihydrolipoyllysine-residue succinyltransferase] S-succinyldihydrolipoyllysine. Reaction R00621 then R03316 or R01700. No gene is listed for this step.
Step 5: [Dihydrolipoyllysine-residue succinyltransferase] S-succinyldihydrolipoyllysine => Succinyl-CoA + Enzyme N6-(dihydrolipoyl)lysine. Reaction R02570. No gene is listed for this step.
Step 6: Enzyme N6-(dihydrolipoyl)lysine <=> Enzyme N6-(lipoyl)lysine. Reaction R07618 (Cyan8802_3968), as in step 4 of module M00307.
Step 7: Succinyl-CoA <=> Succinate. ATP + Succinate + CoA <=> ADP + Orthophosphate + Succinyl-CoA (R00405, EC 6.2.1.5). Catalysed by succinyl-CoA synthetase alpha subunit: Cyan8802_1216; succinyl-CoA synthetase beta subunit: Cyan8802_0543.
Step 8: Succinate <=> Fumarate. Quinone + Succinate <=> Hydroquinone + Fumarate (R02164, EC 1.3.5.1). Catalysed by succinate dehydrogenase flavoprotein subunit: Cyan8802_1882; succinate dehydrogenase iron-sulfur subunit: Cyan8802_0404; succinate dehydrogenase cytochrome b subunit: Cyan8802_3151.
Step 9: Fumarate <=> (S)-Malate. (S)-Malate <=> Fumarate + H2O (R01082, EC 4.2.1.2). Catalysed by fumarate hydratase, class II: Cyan8802_2918.
Step 10: (S)-Malate <=> Oxaloacetate. Reaction R00342 (Cyan8802_0539), as in step 2 of module M00168.

## Cobalamin biosynthesis, anaerobic, uroporphyrinogen III => sirohydrochlorin => cobyrinate a,c-diamide (module M00924, partly present)
Step 1: Uroporphyrinogen III <=> Precorrin 2. 2 S-Adenosyl-L-methionine + Uroporphyrinogen III <=> 2 S-Adenosyl-L-homocysteine + Precorrin 2 (R03194, EC 2.1.1.107). Catalysed by uroporphyrin-III C-methyltransferase: Cyan8802_2337; uroporphyrinogen III methyltransferase / synthase: Cyan8802_1057.
Step 2: Precorrin 2 <=> Sirohydrochlorin. Reaction R03947. No gene is listed for this step.
Step 3: Sirohydrochlorin <=> Cobalt-sirohydrochlorin. Sirohydrochlorin + Cobalt ion <=> Cobalt-sirohydrochlorin + 2 H+ (R05807, EC 4.99.1.3). Catalysed by sirohydrochlorin cobaltochelatase: Cyan8802_2338, Cyan8802_3890.
Step 4: Cobalt-sirohydrochlorin <=> Cobalt-factor III. Cobalt-sirohydrochlorin + S-Adenosyl-L-methionine <=> Cobalt-factor III + S-Adenosyl-L-homocysteine (R05808, EC 2.1.1.151). Catalysed by precorrin-2/cobalt-factor-2 C20-methyltransferase: Cyan8802_3020.
Step 5: Cobalt-factor III <=> Cobalt-precorrin 4. S-Adenosyl-L-methionine + Cobalt-factor III + Reduced acceptor <=> S-Adenosyl-L-homocysteine + Cobalt-precorrin 4 + Acceptor (R11580, EC 2.1.1.272). Catalysed by cobalt-precorrin 5A hydrolase / cobalt-factor III methyltransferase / precorrin-3B C17-methyltransferase: Cyan8802_2485.
Step 6: Cobalt-precorrin 4 <=> Cobalt-precorrin 5A. Cobalt-precorrin 4 + S-Adenosyl-L-methionine <=> Cobalt-precorrin 5A + S-Adenosyl-L-homocysteine (R05810, EC 2.1.1.271). Catalysed by precorrin-4/cobalt-precorrin-4 C11-methyltransferase: Cyan8802_4305.
Step 7: Cobalt-precorrin 5A <=> Cobalt-precorrin 5B. Cobalt-precorrin 5A + H2O <=> Cobalt-precorrin 5B + Acetaldehyde (R07772, EC 3.7.1.12). Catalysed by cobalt-precorrin 5A hydrolase / cobalt-factor III methyltransferase / precorrin-3B C17-methyltransferase: Cyan8802_2485.
Step 8: Cobalt-precorrin 5B <=> Cobalt-precorrin 6. Cobalt-precorrin 5B + S-Adenosyl-L-methionine <=> Cobalt-precorrin 6 + S-Adenosyl-L-homocysteine (R07773, EC 2.1.1.195). Catalysed by cobalt-precorrin-5B (C1)-methyltransferase: Cyan8802_2413.
Step 9: Cobalt-precorrin 6 <=> Cobalt-dihydro-precorrin 6. Cobalt-precorrin 6 + NADH + H+ <=> Cobalt-dihydro-precorrin 6 + NAD+ (R05812, EC 1.3.1.106). Catalysed by precorrin-6A/cobalt-precorrin-6A reductase: Cyan8802_4070.
Step 10: Cobalt-dihydro-precorrin 6 <=> Cobalt-precorrin 7. Cobalt-dihydro-precorrin 6 + S-Adenosyl-L-methionine <=> Cobalt-precorrin 7 + S-Adenosyl-L-homocysteine + CO2 (R07774, EC 2.1.1.196). Catalysed by precorrin-6B C5,15-methyltransferase / cobalt-precorrin-6B C5,C15-methyltransferase: Cyan8802_1505; cobalt-precorrin-6B (C15)-methyltransferase: Cyan8802_2216.
Step 11: Cobalt-precorrin 7 <=> Cobalt-precorrin 8. Cobalt-precorrin 7 + S-Adenosyl-L-methionine <=> Cobalt-precorrin 8 + S-Adenosyl-L-homocysteine (R07775, EC 2.1.1.289). Catalysed by precorrin-6B C5,15-methyltransferase / cobalt-precorrin-6B C5,C15-methyltransferase: Cyan8802_1505.
Step 12: Cobalt-precorrin 8 <=> Cobyrinate (R05814, EC 5.4.99.60). Catalysed by precorrin-8X/cobalt-precorrin-8 methylmutase: Cyan8802_1340, Cyan8802_1504.
Step 13: Cobyrinate <=> Cob(II)yrinate a,c diamide. Cobyrinate + 2 L-Glutamine + 2 ATP + 2 H2O <=> Cob(II)yrinate a,c diamide + 2 L-Glutamate + 2 ADP + 2 Orthophosphate (R05815, EC 6.3.5.11). Catalysed by cobyrinic acid a,c-diamide synthase: Cyan8802_0442.

## Tocopherol/tocotorienol biosynthesis, homogentisate + phytyl/geranylgeranyl-PP => tocopherol/tocotorienol (module M00112, partly present)
Step 1: Phytyl diphosphate + Homogentisate <=> 2-Methyl-6-phytylquinol. Phytyl diphosphate + Homogentisate <=> 2-Methyl-6-phytylquinol + Diphosphate + CO2 (R07500, EC 2.5.1.115). Catalysed by homogentisate phytyltransferase / homogentisate geranylgeranyltransferase: Cyan8802_0010.
Step 2: 2-Methyl-6-phytylquinol <=> 2,3-Dimethyl-5-phytylquinol. Reaction R07501. No gene is listed for this step.
Step 3: 2,3-Dimethyl-5-phytylquinol <=> gamma-Tocopherol (R07502, EC 5.5.1.24). Catalysed by tocopherol cyclase: Cyan8802_1107.
Step 4: gamma-Tocopherol <=> alpha-Tocopherol. S-Adenosyl-L-methionine + gamma-Tocopherol <=> S-Adenosyl-L-homocysteine + alpha-Tocopherol (R07236, EC 2.1.1.95). Catalysed by tocopherol O-methyltransferase: Cyan8802_0335.
Step 5: From the product of step 1: 2-Methyl-6-phytylquinol <=> delta-Tocopherol (R07503, EC 5.5.1.24). Catalysed by tocopherol cyclase: Cyan8802_1107.
Step 6: delta-Tocopherol <=> beta-Tocopherol. delta-Tocopherol + S-Adenosyl-L-methionine <=> beta-Tocopherol + S-Adenosyl-L-homocysteine (R07504, EC 2.1.1.95). Catalysed by tocopherol O-methyltransferase: Cyan8802_0335.
Step 7: From the substrate of step 1: Geranylgeranyl diphosphate + Homogentisate <=> 6-Geranylgeranyl-2-methylbenzene-1,4-diol. Geranylgeranyl diphosphate + Homogentisate <=> Diphosphate + 6-Geranylgeranyl-2-methylbenzene-1,4-diol + CO2 (R10708, EC 2.5.1.116). Catalysed by homogentisate phytyltransferase / homogentisate geranylgeranyltransferase: Cyan8802_0010.
Step 8: 6-Geranylgeranyl-2-methylbenzene-1,4-diol <=> 6-Geranylgeranyl-2,3-dimethylbenzene-1,4-diol. Reaction R10710. No gene is listed for this step.
Step 9: 6-Geranylgeranyl-2,3-dimethylbenzene-1,4-diol <=> gamma-Tocotrienol. gamma-Tocotrienol <=> 6-Geranylgeranyl-2,3-dimethylbenzene-1,4-diol (R10624, EC 5.5.1.24). Catalysed by tocopherol cyclase: Cyan8802_1107.
Step 10: gamma-Tocotrienol <=> alpha-Tocotrienol. S-Adenosyl-L-methionine + gamma-Tocotrienol <=> S-Adenosyl-L-homocysteine + alpha-Tocotrienol (R10491, EC 2.1.1.95). Catalysed by tocopherol O-methyltransferase: Cyan8802_0335.
Step 11: From the product of step 7: 6-Geranylgeranyl-2-methylbenzene-1,4-diol <=> delta-Tocotrienol. delta-Tocotrienol <=> 6-Geranylgeranyl-2-methylbenzene-1,4-diol (R10623, EC 5.5.1.24). Catalysed by tocopherol cyclase: Cyan8802_1107.
Step 12: delta-Tocotrienol <=> beta-Tocotrienol. S-Adenosyl-L-methionine + delta-Tocotrienol <=> S-Adenosyl-L-homocysteine + beta-Tocotrienol (R10492, EC 2.1.1.95). Catalysed by tocopherol O-methyltransferase: Cyan8802_0335.

## Tetrahydrofolate biosynthesis, GTP => THF (module M00126, partly present)
Step 1: GTP <=> Formamidopyrimidine nucleoside triphosphate. Reaction R00428 (Cyan8802_0890, Cyan8802_0939), as in step 1 of module M00988.
Step 2: Formamidopyrimidine nucleoside triphosphate <=> 2,5-Diaminopyrimidine nucleoside triphosphate. Reaction R05046 (Cyan8802_0890, Cyan8802_0939), as in step 2 of module M00988.
Step 3: 2,5-Diaminopyrimidine nucleoside triphosphate <=> 2,5-Diamino-6-(5'-triphosphoryl-3',4'-trihydroxy-2'-oxopentyl)-amino-4-oxopyrimidine. Reaction R05048 (Cyan8802_0890, Cyan8802_0939), as in step 3 of module M00988.
Step 4: 2,5-Diamino-6-(5'-triphosphoryl-3',4'-trihydroxy-2'-oxopentyl)-amino-4-oxopyrimidine <=> 7,8-Dihydroneopterin 3'-triphosphate. Reaction R04639 (Cyan8802_0890, Cyan8802_0939), as in step 4 of module M00988.
Step 5: 7,8-Dihydroneopterin 3'-triphosphate <=> Dihydroneopterin phosphate. Reaction R04638. No gene is listed for this step.
Step 6: Dihydroneopterin phosphate <=> 7,8-Dihydroneopterin. Reaction R04621. No gene is listed for this step.
* Alternative to steps 5-6: 7,8-Dihydroneopterin 3'-triphosphate <=> 7,8-Dihydroneopterin. 7,8-Dihydroneopterin 3'-triphosphate + 3 H2O <=> 7,8-Dihydroneopterin + 3 Orthophosphate (R04620, EC 3.1.3.1). Catalysed by alkaline phosphatase: Cyan8802_2010; alkaline phosphatase D: Cyan8802_0910, Cyan8802_4060.
Step 7: 7,8-Dihydroneopterin <=> 6-(Hydroxymethyl)-7,8-dihydropterin. 7,8-Dihydroneopterin <=> Glycolaldehyde + 6-(Hydroxymethyl)-7,8-dihydropterin (R03504, EC 4.1.2.25). Catalysed by 7,8-dihydroneopterin aldolase/epimerase/oxygenase: Cyan8802_0457.
Step 8: 6-(Hydroxymethyl)-7,8-dihydropterin <=> 6-Hydroxymethyl-7,8-dihydropterin diphosphate. ATP + 6-(Hydroxymethyl)-7,8-dihydropterin <=> AMP + 6-Hydroxymethyl-7,8-dihydropterin diphosphate (R03503, EC 2.7.6.3). Catalysed by 2-amino-4-hydroxy-6-hydroxymethyldihydropteridine diphosphokinase: Cyan8802_1465, Cyan8802_2950.
Step 9: From the product of step 7: 6-(Hydroxymethyl)-7,8-dihydropterin <=> Dihydropteroate. 6-(Hydroxymethyl)-7,8-dihydropterin + 4-Aminobenzoate <=> Dihydropteroate + H2O (R03066, EC 2.5.1.15). Catalysed by dihydropteroate synthase: Cyan8802_2404.
Step 10: From the product of step 8: 6-Hydroxymethyl-7,8-dihydropterin diphosphate <=> Dihydropteroate. 6-Hydroxymethyl-7,8-dihydropterin diphosphate + 4-Aminobenzoate <=> Diphosphate + Dihydropteroate (R03067, EC 2.5.1.15). Catalysed by dihydropteroate synthase: Cyan8802_2404.
Step 11: Dihydropteroate <=> Dihydrofolate. ATP + Dihydropteroate + L-Glutamate <=> ADP + Orthophosphate + Dihydrofolate (R02237, EC 6.3.2.12, 6.3.2.17). Catalysed by dihydrofolate synthase / folylpolyglutamate synthase: Cyan8802_0203, Cyan8802_3293.
Step 12: Dihydrofolate <=> Tetrahydrofolate. Reaction R00936 or R00939. No gene is listed for this step.

## Photorespiration (module M00532, partly present)
Step 1: D-Ribulose 1,5-bisphosphate <=> 2-Phosphoglycolate + 3-Phospho-D-glycerate. D-Ribulose 1,5-bisphosphate + Oxygen <=> 3-Phospho-D-glycerate + 2-Phosphoglycolate (R03140, EC 4.1.1.39). Catalysed by ribulose-bisphosphate carboxylase large chain: Cyan8802_1628; ribulose-bisphosphate carboxylase small chain: Cyan8802_1630.
Step 2: 2-Phosphoglycolate <=> Glycolate. 2-Phosphoglycolate + H2O <=> Glycolate + Orthophosphate (R01334, EC 3.1.3.18). Catalysed by phosphoglycolate phosphatase: Cyan8802_1857, Cyan8802_3209.
Step 3: Glycolate + Oxygen <=> Glyoxylate + Hydrogen peroxide (R00475, EC 1.1.3.15). Catalysed by glycolate dehydrogenase FAD-linked subunit: Cyan8802_0851; glycolate dehydrogenase FAD-binding subunit: Cyan8802_1981; glycolate dehydrogenase iron-sulfur subunit: Cyan8802_1980.
Step 4: Hydrogen peroxide => Oxygen. Reaction R00009. No gene is listed for this step.
Step 5: From the product of step 3: Glyoxylate + L-Glutamate <=> 2-Oxoglutarate + Glycine. Glycine + 2-Oxoglutarate <=> Glyoxylate + L-Glutamate (R00372, EC 2.6.1.44). Catalysed by alanine-glyoxylate transaminase / serine-glyoxylate transaminase / serine-pyruvate transaminase: Cyan8802_3847.
* Alternative to step 5: Glyoxylate <=> Glycine. L-Alanine + Glyoxylate <=> Pyruvate + Glycine (R00369, EC 2.6.1.44). Catalysed by alanine-glyoxylate transaminase / serine-glyoxylate transaminase / serine-pyruvate transaminase: Cyan8802_3847.
Step 6: Glycine <=> L-Serine. 5,10-Methylenetetrahydrofolate + Glycine + H2O <=> Tetrahydrofolate + L-Serine (R00945, EC 2.1.2.1). Catalysed by glycine hydroxymethyltransferase: Cyan8802_0782.
Step 7: L-Serine + Glyoxylate <=> Hydroxypyruvate + Glycine (R00588, EC 2.6.1.45). Catalysed by alanine-glyoxylate transaminase / serine-glyoxylate transaminase / serine-pyruvate transaminase: Cyan8802_3847.
Step 8: Hydroxypyruvate <=> D-Glycerate. D-Glycerate + NAD+ <=> Hydroxypyruvate + NADH + H+ (R01388, EC 1.1.1.26). Catalysed by glyoxylate reductase: Cyan8802_3073.
Step 9: D-Glycerate <=> 3-Phospho-D-glycerate. ATP + D-Glycerate <=> ADP + 3-Phospho-D-glycerate (R01514, EC 2.7.1.31). Catalysed by D-glycerate 3-kinase: Cyan8802_1967.
Step 10: From the product of step 7: Glycine <=> Ammonia. Reaction R01221 (Cyan8802_2557, Cyan8802_3968, Cyan8802_3874, Cyan8802_1300), as in step 4 of module M00621.

## Histidine biosynthesis, PRPP => histidine (module M00026, partly present)
Step 1: 5-Phospho-alpha-D-ribose 1-diphosphate <=> 1-(5-Phospho-D-ribosyl)-ATP. 1-(5-Phospho-D-ribosyl)-ATP + Diphosphate <=> ATP + 5-Phospho-alpha-D-ribose 1-diphosphate (R01071, EC 2.4.2.17). Catalysed by ATP phosphoribosyltransferase: Cyan8802_2764; ATP phosphoribosyltransferase regulatory subunit: Cyan8802_1384.
Step 2: 1-(5-Phospho-D-ribosyl)-ATP <=> Phosphoribosyl-AMP. 1-(5-Phospho-D-ribosyl)-ATP + H2O <=> Phosphoribosyl-AMP + Diphosphate (R04035, EC 3.6.1.31). Catalysed by phosphoribosyl-AMP cyclohydrolase / phosphoribosyl-ATP pyrophosphohydrolase: Cyan8802_3403.
Step 3: Phosphoribosyl-AMP <=> 5-(5-Phospho-D-ribosylaminoformimino)-1-(5-phosphoribosyl)-imidazole-4-carboxamide. Phosphoribosyl-AMP + H2O <=> 5-(5-Phospho-D-ribosylaminoformimino)-1-(5-phosphoribosyl)-imidazole-4-carboxamide (R04037, EC 3.5.4.19). Catalysed by phosphoribosyl-AMP cyclohydrolase / phosphoribosyl-ATP pyrophosphohydrolase: Cyan8802_3403.
Step 4: 5-(5-Phospho-D-ribosylaminoformimino)-1-(5-phosphoribosyl)-imidazole-4-carboxamide <=> N-(5'-Phospho-D-1'-ribulosylformimino)-5-amino-1-(5''-phospho-D-ribosyl)-4-imidazolecarboxamide (R04640, EC 5.3.1.16). Catalysed by phosphoribosylformimino-5-aminoimidazole carboxamide ribotide isomerase: Cyan8802_0338.
Step 5: N-(5'-Phospho-D-1'-ribulosylformimino)-5-amino-1-(5''-phospho-D-ribosyl)-4-imidazolecarboxamide <=> D-erythro-1-(Imidazol-4-yl)glycerol 3-phosphate. N-(5'-Phospho-D-1'-ribulosylformimino)-5-amino-1-(5''-phospho-D-ribosyl)-4-imidazolecarboxamide + L-Glutamine <=> D-erythro-1-(Imidazol-4-yl)glycerol 3-phosphate + 1-(5'-Phosphoribosyl)-5-amino-4-imidazolecarboxamide + L-Glutamate (R04558, EC 4.3.2.10). Catalysed by imidazole glycerol-phosphate synthase subunit HisF: Cyan8802_0714; imidazole glycerol-phosphate synthase subunit HisH: Cyan8802_1529.
Step 6: D-erythro-1-(Imidazol-4-yl)glycerol 3-phosphate <=> 3-(Imidazol-4-yl)-2-oxopropyl phosphate. D-erythro-1-(Imidazol-4-yl)glycerol 3-phosphate <=> 3-(Imidazol-4-yl)-2-oxopropyl phosphate + H2O (R03457, EC 4.2.1.19). Catalysed by imidazoleglycerol-phosphate dehydratase: Cyan8802_0089.
Step 7: 3-(Imidazol-4-yl)-2-oxopropyl phosphate <=> L-Histidinol phosphate. L-Histidinol phosphate + 2-Oxoglutarate <=> 3-(Imidazol-4-yl)-2-oxopropyl phosphate + L-Glutamate (R03243, EC 2.6.1.9). Catalysed by histidinol-phosphate aminotransferase: Cyan8802_1499.
Step 8: L-Histidinol phosphate <=> L-Histidinol. Reaction R03013. No gene is listed for this step.
Step 9: L-Histidinol <=> L-Histidinal. L-Histidinol + NAD+ <=> L-Histidinal + NADH + H+ (R03012, EC 1.1.1.23). Catalysed by histidinol dehydrogenase: Cyan8802_0200, Cyan8802_3453.
Step 10: L-Histidinal <=> L-Histidine. L-Histidinal + H2O + NAD+ <=> L-Histidine + NADH + H+ (R01163, EC 1.1.1.23). Catalysed by histidinol dehydrogenase: Cyan8802_0200, Cyan8802_3453.

## Methionine salvage pathway (module M00034, partly present)
Step 1: L-Methionine <=> S-Adenosyl-L-methionine. Orthophosphate + Diphosphate + S-Adenosyl-L-methionine <=> ATP + L-Methionine + H2O (R00177, EC 2.5.1.6). Catalysed by S-adenosylmethionine synthetase: Cyan8802_1858, Cyan8802_3115.
Step 2: S-Adenosyl-L-methionine <=> S-Adenosylmethioninamine. S-Adenosyl-L-methionine + H+ <=> S-Adenosylmethioninamine + CO2 (R00178, EC 4.1.1.50). Catalysed by S-adenosylmethionine decarboxylase: Cyan8802_1030.
Step 3: S-Adenosylmethioninamine <=> 5'-Methylthioadenosine. S-Adenosylmethioninamine + Putrescine <=> 5'-Methylthioadenosine + Spermidine (R01920, EC 2.5.1.16). Catalysed by spermidine synthase: Cyan8802_2046.
Step 4: 5'-Methylthioadenosine <=> 5-Methylthio-D-ribose. Reaction R01401. No gene is listed for this step.
Step 5: 5-Methylthio-D-ribose <=> S-Methyl-5-thio-D-ribose 1-phosphate. Reaction R04143. No gene is listed for this step.
* Alternative to steps 4-5: 5'-Methylthioadenosine <=> S-Methyl-5-thio-D-ribose 1-phosphate. 5'-Methylthioadenosine + Orthophosphate <=> Adenine + S-Methyl-5-thio-D-ribose 1-phosphate (R01402, EC 2.4.2.28). Catalysed by 5'-methylthioadenosine phosphorylase: Cyan8802_4047; purine-nucleoside/S-methyl-5'-thioadenosine phosphorylase / adenosine deaminase: Cyan8802_3333.
Step 6: S-Methyl-5-thio-D-ribose 1-phosphate <=> S-Methyl-5-thio-D-ribulose 1-phosphate (R04420, EC 5.3.1.23). Catalysed by methylthioribose-1-phosphate isomerase: Cyan8802_2717.
Step 7: S-Methyl-5-thio-D-ribulose 1-phosphate <=> 2,3-Diketo-5-methylthiopentyl-1-phosphate. S-Methyl-5-thio-D-ribulose 1-phosphate <=> 2,3-Diketo-5-methylthiopentyl-1-phosphate + H2O (R07392, EC 4.2.1.109). Catalysed by methylthioribulose-1-phosphate dehydratase: Cyan8802_1603.
Step 8: 2,3-Diketo-5-methylthiopentyl-1-phosphate <=> 2-Hydroxy-3-keto-5-methylthiopentenyl-1-phosphate (R07393, EC 5.3.2.5). Catalysed by 2,3-diketo-5-methylthiopentyl-1-phosphate enolase: Cyan8802_2096.
Step 9: 2-Hydroxy-3-keto-5-methylthiopentenyl-1-phosphate <=> 1,2-Dihydroxy-5-(methylthio)pent-1-en-3-one. 2-Hydroxy-3-keto-5-methylthiopentenyl-1-phosphate + H2O <=> 1,2-Dihydroxy-5-(methylthio)pent-1-en-3-one + Orthophosphate (R07394, EC 3.1.3.87). Catalysed by 2-hydroxy-3-keto-5-methylthiopentenyl-1-phosphate phosphatase: Cyan8802_1601.
